CS_Ca_W_Cu (mkulyashov/20ZR_CS_GSM_model_mSystems): Citric Acid Cycle
Organism: an organism or community that the file does not name
6 reactions and 12 genes.
The model file names no subsystems; reactions are grouped by the subsystem or pathway that their identifiers have in BiGG, VMH, KEGG or MetaCyc, so a group may be only a fragment of its pathway.

- NAD+ + succinate -> H+ + NADH + fumarate in the cytosol. fumarate reductase (nadh) (EC 1.3.5.1), encoded by MEALZ_2679 and MEALZ_2680 and MEALZ_2682.
- H2O + fumarate -> (S)-malate in the cytosol. fumarate hydratase (EC 4.2.1.2), encoded by MEALZ_0281 or MEALZ_1827.
- NAD+ + (S)-malate -> H+ + NADH + oxaloacetate in the cytosol. malate dehydrogenase (EC 1.1.1.299, 1.1.1.37), encoded by MEALZ_3220 or MEALZ_0534.
- H2O + acetyl-CoA + oxaloacetate -> H+ + CoA + citrate in the cytosol. citrate synthase (EC 2.3.3.1, 2.3.3.16, 2.3.3.3), encoded by MEALZ_1360 or MEALZ_3024.
- ATP + CoA + succinate -> ADP + phosphate + succinyl-CoA in the cytosol. succinyl-coa synthetase (adp-forming) (EC 6.2.1.5), encoded by MEALZ_3290 and MEALZ_3291.
- NADP+ + D-threo-isocitrate -> CO2 + NADPH + 2-oxoglutarate in the cytosol. isocitrate dehydrogenase nadp (EC 1.1.1.42), encoded by MEALZ_3844.